One subsystem of Ligilactobacillus_salivarius_MAG_02_testmultiplegenomes (TheMEMOLab/SalmonMicrobialGenomeAtlas_SMGA), a genome-scale metabolic model of Ligilactobacillus salivarius: 3 reactions and 1 gene.

- H2O + 1D-myo-inositol 1-phosphate(2-) -> myo-inositol + phosphate in the cytosol. Myo-Inositol 1-Phosphatase (EC 3.1.3.25), encoded by Ligilactobacillus_salivarius_MAG_02__testmultiplegenomes.RAST.CDS.384.
- H2O + 1D-myo-inositol 3-phosphate(2-) -> myo-inositol + phosphate in the cytosol. Myo-Inositol 3-Phosphatase (EC 3.1.3.25), encoded by Ligilactobacillus_salivarius_MAG_02__testmultiplegenomes.RAST.CDS.384.
- H2O + 1D-myo-inositol 4-phosphate(2-) -> myo-inositol + phosphate in the cytosol. Myo-Inositol 4-Phosphatase (EC 3.1.3.25), encoded by Ligilactobacillus_salivarius_MAG_02__testmultiplegenomes.RAST.CDS.384.

Subsystem: Inositol phosphate metabolism